Butanoate metabolism in Escherichia coli KTE85
Subsystem of AGORA2 Escherichia coli KTE85, a genome-scale metabolic model of Escherichia coli KTE85, version 2.01. It holds 11 reactions and 12 genes.

1. 2-hydroxyglutarate dehydrogenase, EC 1.1.99.2
   2-Oxoglutarate + proton + Nicotinamide adenine dinucleotide - reduced <=> 2-hydroxyglutarate + Nicotinamide adenine dinucleotide  (cytosol)
   Genes: WP_001350145.1

2. Acetyl-CoA:acetoacetyl-CoA transferase, reversible, EC 2.8.3.8
   Acetoacetyl-CoA + Acetate <=> Acetoacetate + Acetyl-CoA  (cytosol)
   Genes: (WGO_RS12150 or WGO_RS15370) and (WGO_RS12155 or WGO_RS15370)

3. (R)-3-Hydroxybutanoate:NAD+ oxidoreductase, EC 1.1.1.30
   (R)-3-hydroxybutyrate + Nicotinamide adenine dinucleotide <=> Acetoacetate + proton + Nicotinamide adenine dinucleotide - reduced  (cytosol)
   Genes: WGO_RS08945

4. Acetyl-CoA:butyrate-CoA transferase, reversible, EC 2.8.3.8
   Acetate + Butanoyl-CoA <=> Acetyl-CoA + Butyrate  (cytosol)
   Genes: (WGO_RS15370 or WGO_RS12155) and (WGO_RS15370 or WGO_RS12150)

5. glutaryl-CoA dehydrogenase, EC 1.3.8.6
   Flavin adenine dinucleotide oxidized + glutaryl-CoA(5-) + proton => crotonoyl-CoA(4-) + Carbon dioxide + Flavin adenine dinucleotide reduced  (cytosol)

6. acyl-CoA dehydrogenase (butanoyl-CoA), EC 1.3.8.1
   crotonoyl-CoA(4-) + proton + Nicotinamide adenine dinucleotide - reduced <=> Butanoyl-CoA + Nicotinamide adenine dinucleotide  (cytosol)
   Genes: WGO_RS10130

7. malate decarboxylating oxidoreductase (decarboxylating), EC 1.1.1.83
   D-Malate + Nicotinamide adenine dinucleotide => Carbon dioxide + Nicotinamide adenine dinucleotide - reduced + Pyruvate  (cytosol)
   Genes: WGO_RS0126575 and WGO_RS0126575

8. acetoacetyl-CoA reductase reversible
   Acetoacetyl-CoA + proton + Nicotinamide adenine dinucleotide phosphate - reduced => (S)-3-hydroxybutanoyl-CoA(4-) + Nicotinamide adenine dinucleotide phosphate  (cytosol)
   Genes: WP_000982270.1 or WP_000982270.1

9. (S)-3-Hydroxybutanoyl-coa[c] 3-epimerase, EC 5.1.2.3
   (S)-3-hydroxybutanoyl-CoA(4-) <=> (R)-3-hydroxybutanoyl-CoA(4-)  (cytosol)
   Genes: (WGO_RS11345 or WGO_RS02980) or (WGO_RS02980 or WGO_RS11345)

10. succinate-semialdehyde dehydrogenase (NAD), reversible, EC 1.2.1.16, 1.2.1.24
   Water + Nicotinamide adenine dinucleotide + Succinic semialdehyde <=> 2 proton + Nicotinamide adenine dinucleotide - reduced + Succinate  (cytosol)
   Genes: WGO_RS16060

11. succinate-semialdehyde dehydrogenase (NADP), reversible, EC 1.2.1.16
   Water + Nicotinamide adenine dinucleotide phosphate + Succinic semialdehyde <=> 2 proton + Nicotinamide adenine dinucleotide phosphate - reduced + Succinate  (cytosol)
   Genes: WGO_RS09345